One subsystem of Path2Models BMID000000141395, a genome-scale metabolic model of Methylobacterium extorquens (strain PA1): 14 reactions and 19 genes.
The model assigns no subsystems; reactions are grouped by the KEGG pathway of their KEGG reaction, so a group may be only a fragment of its pathway. Arrows are two-way because the pipeline did not curate directions.

- H(+) + ATP + flavin mononucleotide ⇌ diphosphate(3-) + FAD in the intracellular. ATP:FMN adenylyltransferase (EC 2.7.7.2), encoded by Mext_0420 or MetaCyc_GI32_426_MONOMER.
- 3 H2O + GTP ⇌ 2 H(+) + diphosphate(3-) + formate + 2,5-diamino-4-hydroxy-6-(5-phosphonatoribosylamino)pyrimidine(3-) in the intracellular. GTP 7,8-8,9-dihydrolase (diphosphate-forming) (EC 3.5.4.25), encoded by Mext_2991 or MetaCyc_GI32_3041_MONOMER.
- H(+) + H2O + 2,5-diamino-4-hydroxy-6-(5-phosphonatoribosylamino)pyrimidine(3-) ⇌ NH4(+) + 5-amino-6-(5-phospho-D-ribosylamino)uracil in the intracellular. 2,5-Diamino-6-hydroxy-4-(5-phosphoribosylamino)-pyrimidine 2-aminohydrolase (EC 3.5.4.26), encoded by Mext_3168 or MetaCyc_GI32_3220_MONOMER.
- H(+) + 5-amino-6-(5-phospho-D-ribosylamino)uracil + NADPH ⇌ 5-amino-6-(5-phospho-D-ribitylamino)uracil + NADP(+) in the intracellular. 5-amino-6-(5-phosphoribitylamino)uracil:NADP+ 1'-oxidoreductase (EC 1.1.1.193), encoded by Mext_3168 or MetaCyc_GI32_3220_MONOMER.
- 5-amino-6-(D-ribitylamino)uracil + phosphate ⇌ 5-amino-6-(5-phospho-D-ribitylamino)uracil + H2O in the intracellular. R07280 (EC 3.1.3.-), no gene assigned.
- 2 H(+) + flavin mononucleotide + NADPH ⇌ FMNH2 + NADP(+) in the intracellular. FMNH2:NADP+ oxidoreductase (EC 1.5.1.-, 1.5.1.29, 1.5.1.38, 1.5.1.39), encoded by Mext_3404 or MetaCyc_GI32_2421_MONOMER or MetaCyc_GI32_3456_MONOMER.
- 5,6-dimethylbenzimidazole + H2O + D-erythrose 4-phosphate(2-) ⇌ FMNH2 + dioxygen in the intracellular. R09083 (EC 1.14.99.40), encoded by Mext_2003.
- 2 H(+) + NADH(2-) + flavin mononucleotide ⇌ FMNH2 + NAD(+) in the intracellular. FMNH2:NAD+ oxidoreductase (EC 1.5.1.-, 1.5.1.29, 1.5.1.39, 1.5.1.41, 1.5.1.42), encoded by Mext_3404 or MetaCyc_GI32_1141_MONOMER or MetaCyc_GI32_2089_MONOMER or MetaCyc_GI32_2291_MONOMER or MetaCyc_GI32_3797_MONOMER.
- H(+) + 1-deoxy-L-glycero-tetrulose 4-phosphate + formate ⇌ D-ribulose 5-phosphate(2-) in the intracellular. D-ribulose 5-phosphate formate-lyase (L-3,4-dihydroxybutan-2-one 4-phosphate-forming) (EC 4.1.99.12), encoded by Mext_2991 or MetaCyc_GI32_3041_MONOMER.
- H2O + flavin mononucleotide ⇌ riboflavin + phosphate in the intracellular. riboflavin-5-phosphate phosphohydrolase (acid optimum) (EC 3.1.3.-, 3.1.3.2), encoded by Mext_1570.
- H(+) + flavin mononucleotide + ADP ⇌ riboflavin + ATP in the intracellular. ATP:riboflavin 5'-phosphotransferase (EC 2.7.1.26), encoded by Mext_0420 or MetaCyc_GI32_426_MONOMER.
- H(+) + riboflavin + 5-amino-6-(D-ribitylamino)uracil ⇌ H(+) + 2 6,7-dimethyl-8-(1-D-ribityl)lumazine in the intracellular. 6,7-Dimethyl-8-(1-D-ribityl)lumazine:6,7-dimethyl-8-(1-D-ribityl)lumazine 2,3-butanediyltransferase (EC 2.5.1.9), encoded by Mext_3167 or MetaCyc_GI32_3219_MONOMER or MetaCyc_GI32_3214_MONOMER.
- H(+) + 6,7-dimethyl-8-(1-D-ribityl)lumazine + 2 H2O + phosphate ⇌ H(+) + 1-deoxy-L-glycero-tetrulose 4-phosphate + 5-amino-6-(D-ribitylamino)uracil in the intracellular. 5-amino-6-(D-ribitylamino)uracil butanedionetransferase (EC 2.5.1.78, 2.5.1.9), encoded by Mext_3162 or MetaCyc_GI32_3214_MONOMER.
- H(+) + CDP + flavin mononucleotide ⇌ riboflavin + CTP(3-) in the intracellular. CTP:riboflavin 5'-phosphotransferase (EC 2.7.1.161), encoded by Mext_0420.

Subsystem: Riboflavin metabolism